The Consensus Genome-Scale Metabolic Model of Yeast (hongzhonglu/digital_cell_course): Glycerophospholipid metabolism (part 4 of 4)
Organism: Saccharomyces cerevisiae S288C
355 reactions and 22 genes.

259. lysoPI acyltransferase (1-18:0, 2-18:1), ER membrane (r_2463), EC 2.3.-.-
   stearoyl-CoA + sn-2-acyl-1-lysophosphatidylinositol (18:1) <=> coenzyme A + 1-phosphatidyl-1D-myo-inositol (1-18:0, 2-18:1)  (endoplasmic reticulum membrane)
   Genes: CST26 [YBR042C]
   Evidence: PMID 22345606

260. PS decarboxylase (1-16:0, 2-16:1), mitochondrial membrane (r_2464), EC 4.1.1.65
   phosphatidyl-L-serine (1-16:0, 2-16:1) => carbon dioxide + phosphatidylethanolamine (1-16:0, 2-16:1)  (mitochondrial membrane)
   Genes: PSD1 [YNL169C]
   Evidence: PMID 22345606
   Note: model.S(1588,1156) curated (PR #222)

261. PS decarboxylase (1-16:1, 2-16:1), mitochondrial membrane (r_2465), EC 4.1.1.65
   phosphatidyl-L-serine (1-16:1, 2-16:1) => carbon dioxide + phosphatidylethanolamine (1-16:1, 2-16:1)  (mitochondrial membrane)
   Genes: PSD1 [YNL169C]
   Evidence: PMID 22345606
   Note: model.S(1588,1157) curated (PR #222)

262. PS decarboxylase (1-18:0, 2-16:1), mitochondrial membrane (r_2466), EC 4.1.1.65
   phosphatidyl-L-serine (1-18:0, 2-16:1) => carbon dioxide + phosphatidylethanolamine (1-18:0, 2-16:1)  (mitochondrial membrane)
   Genes: PSD1 [YNL169C]
   Evidence: PMID 22345606
   Note: model.S(1588,1158) curated (PR #222)

263. PS decarboxylase (1-18:1, 2-16:1), mitochondrial membrane (r_2467), EC 4.1.1.65
   phosphatidyl-L-serine (1-18:1, 2-16:1) => carbon dioxide + phosphatidylethanolamine (1-18:1, 2-16:1)  (mitochondrial membrane)
   Genes: PSD1 [YNL169C]
   Evidence: PMID 22345606
   Note: model.S(1588,1159) curated (PR #222)

264. PS decarboxylase (1-16:0, 2-18:1), mitochondrial membrane (r_2468), EC 4.1.1.65
   phosphatidyl-L-serine (1-16:0, 2-18:1) => carbon dioxide + phosphatidylethanolamine (1-16:0, 2-18:1)  (mitochondrial membrane)
   Genes: PSD1 [YNL169C]
   Evidence: PMID 22345606
   Note: model.S(1588,1160) curated (PR #222)

265. PS decarboxylase (1-16:1, 2-18:1), mitochondrial membrane (r_2469), EC 4.1.1.65
   phosphatidyl-L-serine (1-16:1, 2-18:1) => carbon dioxide + phosphatidylethanolamine (1-16:1, 2-18:1)  (mitochondrial membrane)
   Genes: PSD1 [YNL169C]
   Evidence: PMID 22345606
   Note: model.S(1588,1161) curated (PR #222)

266. PS decarboxylase (1-18:0, 2-18:1), mitochondrial membrane (r_2470), EC 4.1.1.65
   phosphatidyl-L-serine (1-18:0, 2-18:1) => carbon dioxide + phosphatidylethanolamine (1-18:0, 2-18:1)  (mitochondrial membrane)
   Genes: PSD1 [YNL169C]
   Evidence: PMID 22345606
   Note: model.S(1588,1162) curated (PR #222)

267. PS decarboxylase (1-18:1, 2-18:1), mitochondrial membrane (r_2471), EC 4.1.1.65
   phosphatidyl-L-serine (1-18:1, 2-18:1) => carbon dioxide + phosphatidylethanolamine (1-18:1, 2-18:1)  (mitochondrial membrane)
   Genes: PSD1 [YNL169C]
   Evidence: PMID 22345606
   Note: model.S(1588,1163) curated (PR #222)

268. PS decarboxylase (1-16:0, 2-16:1), Golgi membrane (r_2472), EC 4.1.1.65
   phosphatidyl-L-serine (1-16:0, 2-16:1) => carbon dioxide + phosphatidylethanolamine (1-16:0, 2-16:1)  (Golgi membrane)
   Genes: PSD2 [YGR170W]
   Evidence: PMID 22345606
   Note: model.S(1640,1164) curated (PR #222)

269. PS decarboxylase (1-16:1, 2-16:1), Golgi membrane (r_2473), EC 4.1.1.65
   phosphatidyl-L-serine (1-16:1, 2-16:1) => carbon dioxide + phosphatidylethanolamine (1-16:1, 2-16:1)  (Golgi membrane)
   Genes: PSD2 [YGR170W]
   Evidence: PMID 22345606
   Note: model.S(1640,1165) curated (PR #222)

270. PS decarboxylase (1-18:0, 2-16:1), Golgi membrane (r_2474), EC 4.1.1.65
   phosphatidyl-L-serine (1-18:0, 2-16:1) => carbon dioxide + phosphatidylethanolamine (1-18:0, 2-16:1)  (Golgi membrane)
   Genes: PSD2 [YGR170W]
   Evidence: PMID 22345606
   Note: model.S(1640,1166) curated (PR #222)

271. PS decarboxylase (1-18:1, 2-16:1), Golgi membrane (r_2475), EC 4.1.1.65
   phosphatidyl-L-serine (1-18:1, 2-16:1) => carbon dioxide + phosphatidylethanolamine (1-18:1, 2-16:1)  (Golgi membrane)
   Genes: PSD2 [YGR170W]
   Evidence: PMID 22345606
   Note: model.S(1640,1167) curated (PR #222)

272. PS decarboxylase (1-16:0, 2-18:1), Golgi membrane (r_2476), EC 4.1.1.65
   phosphatidyl-L-serine (1-16:0, 2-18:1) => carbon dioxide + phosphatidylethanolamine (1-16:0, 2-18:1)  (Golgi membrane)
   Genes: PSD2 [YGR170W]
   Evidence: PMID 22345606
   Note: model.S(1640,1168) curated (PR #222)

273. PS decarboxylase (1-16:1, 2-18:1), Golgi membrane (r_2477), EC 4.1.1.65
   phosphatidyl-L-serine (1-16:1, 2-18:1) => carbon dioxide + phosphatidylethanolamine (1-16:1, 2-18:1)  (Golgi membrane)
   Genes: PSD2 [YGR170W]
   Evidence: PMID 22345606
   Note: model.S(1640,1169) curated (PR #222)

274. PS decarboxylase (1-18:0, 2-18:1), Golgi membrane (r_2478), EC 4.1.1.65
   phosphatidyl-L-serine (1-18:0, 2-18:1) => carbon dioxide + phosphatidylethanolamine (1-18:0, 2-18:1)  (Golgi membrane)
   Genes: PSD2 [YGR170W]
   Evidence: PMID 22345606
   Note: model.S(1640,1170) curated (PR #222)

275. PS decarboxylase (1-18:1, 2-18:1), Golgi membrane (r_2479), EC 4.1.1.65
   phosphatidyl-L-serine (1-18:1, 2-18:1) => carbon dioxide + phosphatidylethanolamine (1-18:1, 2-18:1)  (Golgi membrane)
   Genes: PSD2 [YGR170W]
   Evidence: PMID 22345606
   Note: model.S(1640,1171) curated (PR #222)

276. PS decarboxylase (1-16:0, 2-16:1), vacuolar membrane (r_2480), EC 4.1.1.65
   phosphatidyl-L-serine (1-16:0, 2-16:1) => carbon dioxide + phosphatidylethanolamine (1-16:0, 2-16:1)  (vacuolar membrane)
   Genes: PSD2 [YGR170W]
   Evidence: PMID 22345606
   Note: model.S(1658,1172) curated (PR #222)

277. PS decarboxylase (1-16:1, 2-16:1), vacuolar membrane (r_2481), EC 4.1.1.65
   phosphatidyl-L-serine (1-16:1, 2-16:1) => carbon dioxide + phosphatidylethanolamine (1-16:1, 2-16:1)  (vacuolar membrane)
   Genes: PSD2 [YGR170W]
   Evidence: PMID 22345606
   Note: model.S(1658,1173) curated (PR #222)

278. PS decarboxylase (1-18:0, 2-16:1), vacuolar membrane (r_2482), EC 4.1.1.65
   phosphatidyl-L-serine (1-18:0, 2-16:1) => carbon dioxide + phosphatidylethanolamine (1-18:0, 2-16:1)  (vacuolar membrane)
   Genes: PSD2 [YGR170W]
   Evidence: PMID 22345606
   Note: model.S(1658,1174) curated (PR #222)

279. PS decarboxylase (1-18:1, 2-16:1), vacuolar membrane (r_2483), EC 4.1.1.65
   phosphatidyl-L-serine (1-18:1, 2-16:1) => carbon dioxide + phosphatidylethanolamine (1-18:1, 2-16:1)  (vacuolar membrane)
   Genes: PSD2 [YGR170W]
   Evidence: PMID 22345606
   Note: model.S(1658,1175) curated (PR #222)

280. PS decarboxylase (1-16:0, 2-18:1), vacuolar membrane (r_2484), EC 4.1.1.65
   phosphatidyl-L-serine (1-16:0, 2-18:1) => carbon dioxide + phosphatidylethanolamine (1-16:0, 2-18:1)  (vacuolar membrane)
   Genes: PSD2 [YGR170W]
   Evidence: PMID 22345606
   Note: model.S(1658,1176) curated (PR #222)

281. PS decarboxylase (1-16:1, 2-18:1), vacuolar membrane (r_2485), EC 4.1.1.65
   phosphatidyl-L-serine (1-16:1, 2-18:1) => carbon dioxide + phosphatidylethanolamine (1-16:1, 2-18:1)  (vacuolar membrane)
   Genes: PSD2 [YGR170W]
   Evidence: PMID 22345606
   Note: model.S(1658,1177) curated (PR #222)

282. PS decarboxylase (1-18:0, 2-18:1), vacuolar membrane (r_2486), EC 4.1.1.65
   phosphatidyl-L-serine (1-18:0, 2-18:1) => carbon dioxide + phosphatidylethanolamine (1-18:0, 2-18:1)  (vacuolar membrane)
   Genes: PSD2 [YGR170W]
   Evidence: PMID 22345606
   Note: model.S(1658,1178) curated (PR #222)

283. PS decarboxylase (1-18:1, 2-18:1), vacuolar membrane (r_2487), EC 4.1.1.65
   phosphatidyl-L-serine (1-18:1, 2-18:1) => carbon dioxide + phosphatidylethanolamine (1-18:1, 2-18:1)  (vacuolar membrane)
   Genes: PSD2 [YGR170W]
   Evidence: PMID 22345606
   Note: model.S(1658,1179) curated (PR #222)

284. DAG kinase (1-16:0, 2-16:1), ER membrane (r_2512), EC 2.7.1.174
   H+ + diglyceride (1-16:0, 2-16:1) + CTP => phosphatidate (1-16:0, 2-16:1) + CDP  (endoplasmic reticulum membrane)
   Genes: DGK1 [YOR311C]
   Evidence: PMID 22345606
   Note: model.S(1281,1204) curated (PR #222)

285. CDP-diacylglycerol synthase (1-16:0, 2-16:1), ER membrane (r_2432), EC 2.7.7.41
   H+ + phosphatidate (1-16:0, 2-16:1) + CTP <=> diphosphate + CDP-diacylglycerol (1-16:0, 2-16:1)  (endoplasmic reticulum membrane)
   Genes: CDS1 [YBR029C]
   Evidence: PMID 22345606

286. PS synthase (1-16:0, 2-16:1), ER membrane (r_2446), EC 2.7.8.8
   CDP-diacylglycerol (1-16:0, 2-16:1) + L-serine => 2 H+ + CMP + phosphatidyl-L-serine (1-16:0, 2-16:1)  (endoplasmic reticulum membrane)
   Genes: CHO1 [YER026C]
   Evidence: PMID 22345606
   Note: model.S(1281,1138) curated (PR #222)

287. DAG kinase (1-16:1, 2-16:1), ER membrane (r_2513), EC 2.7.1.174
   H+ + diglyceride (1-16:1, 2-16:1) + CTP => phosphatidate (1-16:1, 2-16:1) + CDP  (endoplasmic reticulum membrane)
   Genes: DGK1 [YOR311C]
   Evidence: PMID 22345606
   Note: model.S(1281,1205) curated (PR #222)

288. CDP-diacylglycerol synthase (1-16:1, 2-16:1), ER membrane (r_2433), EC 2.7.7.41
   H+ + phosphatidate (1-16:1, 2-16:1) + CTP <=> diphosphate + CDP-diacylglycerol (1-16:1, 2-16:1)  (endoplasmic reticulum membrane)
   Genes: CDS1 [YBR029C]
   Evidence: PMID 22345606

289. PS synthase (1-16:1, 2-16:1), ER membrane (r_2447), EC 2.7.8.8
   CDP-diacylglycerol (1-16:1, 2-16:1) + L-serine => 2 H+ + CMP + phosphatidyl-L-serine (1-16:1, 2-16:1)  (endoplasmic reticulum membrane)
   Genes: CHO1 [YER026C]
   Evidence: PMID 22345606
   Note: model.S(1281,1139) curated (PR #222)

290. DAG kinase (1-18:0, 2-16:1), ER membrane (r_2514), EC 2.7.1.174
   H+ + diglyceride (1-18:0, 2-16:1) + CTP => phosphatidate (1-18:0, 2-16:1) + CDP  (endoplasmic reticulum membrane)
   Genes: DGK1 [YOR311C]
   Evidence: PMID 22345606
   Note: model.S(1281,1206) curated (PR #222)

291. CDP-diacylglycerol synthase (1-18:0, 2-16:1), ER membrane (r_2434), EC 2.7.7.41
   H+ + phosphatidate (1-18:0, 2-16:1) + CTP <=> diphosphate + CDP-diacylglycerol (1-18:0, 2-16:1)  (endoplasmic reticulum membrane)
   Genes: CDS1 [YBR029C]
   Evidence: PMID 22345606

292. PS synthase (1-18:0, 2-16:1), ER membrane (r_2448), EC 2.7.8.8
   CDP-diacylglycerol (1-18:0, 2-16:1) + L-serine => 2 H+ + CMP + phosphatidyl-L-serine (1-18:0, 2-16:1)  (endoplasmic reticulum membrane)
   Genes: CHO1 [YER026C]
   Evidence: PMID 22345606
   Note: model.S(1281,1140) curated (PR #222)

293. DAG kinase (1-18:1, 2-16:1), ER membrane (r_2515), EC 2.7.1.174
   H+ + diglyceride (1-18:1, 2-16:1) + CTP => phosphatidate (1-18:1, 2-16:1) + CDP  (endoplasmic reticulum membrane)
   Genes: DGK1 [YOR311C]
   Evidence: PMID 22345606
   Note: model.S(1281,1207) curated (PR #222)

294. CDP-diacylglycerol synthase (1-18:1, 2-16:1), ER membrane (r_2435), EC 2.7.7.41
   H+ + phosphatidate (1-18:1, 2-16:1) + CTP <=> diphosphate + CDP-diacylglycerol (1-18:1, 2-16:1)  (endoplasmic reticulum membrane)
   Genes: CDS1 [YBR029C]
   Evidence: PMID 22345606

295. PS synthase (1-18:1, 2-16:1), ER membrane (r_2449), EC 2.7.8.8
   CDP-diacylglycerol (1-18:1, 2-16:1) + L-serine => 2 H+ + CMP + phosphatidyl-L-serine (1-18:1, 2-16:1)  (endoplasmic reticulum membrane)
   Genes: CHO1 [YER026C]
   Evidence: PMID 22345606
   Note: model.S(1281,1141) curated (PR #222)

296. DAG kinase (1-16:0, 2-18:1), ER membrane (r_2516), EC 2.7.1.174
   H+ + diglyceride (1-16:0, 2-18:1) + CTP => phosphatidate (1-16:0, 2-18:1) + CDP  (endoplasmic reticulum membrane)
   Genes: DGK1 [YOR311C]
   Evidence: PMID 22345606
   Note: model.S(1281,1208) curated (PR #222)

297. CDP-diacylglycerol synthase (1-16:0, 2-18:1), ER membrane (r_2436), EC 2.7.7.41
   H+ + phosphatidate (1-16:0, 2-18:1) + CTP <=> diphosphate + CDP-diacylglycerol (1-16:0, 2-18:1)  (endoplasmic reticulum membrane)
   Genes: CDS1 [YBR029C]
   Evidence: PMID 22345606

298. PS synthase (1-16:0, 2-18:1), ER membrane (r_2450), EC 2.7.8.8
   CDP-diacylglycerol (1-16:0, 2-18:1) + L-serine => 2 H+ + CMP + phosphatidyl-L-serine (1-16:0, 2-18:1)  (endoplasmic reticulum membrane)
   Genes: CHO1 [YER026C]
   Evidence: PMID 22345606
   Note: model.S(1281,1142) curated (PR #222)

299. DAG kinase (1-16:1, 2-18:1), ER membrane (r_2517), EC 2.7.1.174
   H+ + diglyceride (1-16:1, 2-18:1) + CTP => phosphatidate (1-16:1, 2-18:1) + CDP  (endoplasmic reticulum membrane)
   Genes: DGK1 [YOR311C]
   Evidence: PMID 22345606
   Note: model.S(1281,1209) curated (PR #222)

300. CDP-diacylglycerol synthase (1-16:1, 2-18:1), ER membrane (r_2437), EC 2.7.7.41
   H+ + phosphatidate (1-16:1, 2-18:1) + CTP <=> diphosphate + CDP-diacylglycerol (1-16:1, 2-18:1)  (endoplasmic reticulum membrane)
   Genes: CDS1 [YBR029C]
   Evidence: PMID 22345606

301. PS synthase (1-16:1, 2-18:1), ER membrane (r_2451), EC 2.7.8.8
   CDP-diacylglycerol (1-16:1, 2-18:1) + L-serine => 2 H+ + CMP + phosphatidyl-L-serine (1-16:1, 2-18:1)  (endoplasmic reticulum membrane)
   Genes: CHO1 [YER026C]
   Evidence: PMID 22345606
   Note: model.S(1281,1143) curated (PR #222)

302. DAG kinase (1-18:0, 2-18:1), ER membrane (r_2518), EC 2.7.1.174
   H+ + diglyceride (1-18:0, 2-18:1) + CTP => phosphatidate (1-18:0, 2-18:1) + CDP  (endoplasmic reticulum membrane)
   Genes: DGK1 [YOR311C]
   Evidence: PMID 22345606
   Note: model.S(1281,1210) curated (PR #222)

303. CDP-diacylglycerol synthase (1-18:0, 2-18:1), ER membrane (r_2438), EC 2.7.7.41
   H+ + phosphatidate (1-18:0, 2-18:1) + CTP <=> diphosphate + CDP-diacylglycerol (1-18:0, 2-18:1)  (endoplasmic reticulum membrane)
   Genes: CDS1 [YBR029C]
   Evidence: PMID 22345606

304. PS synthase (1-18:0, 2-18:1), ER membrane (r_2452), EC 2.7.8.8
   CDP-diacylglycerol (1-18:0, 2-18:1) + L-serine => 2 H+ + CMP + phosphatidyl-L-serine (1-18:0, 2-18:1)  (endoplasmic reticulum membrane)
   Genes: CHO1 [YER026C]
   Evidence: PMID 22345606
   Note: model.S(1281,1144) curated (PR #222)

305. DAG kinase (1-18:1, 2-18:1), ER membrane (r_2519), EC 2.7.1.174
   H+ + diglyceride (1-18:1, 2-18:1) + CTP => phosphatidate (1-18:1, 2-18:1) + CDP  (endoplasmic reticulum membrane)
   Genes: DGK1 [YOR311C]
   Evidence: PMID 22345606
   Note: model.S(1281,1211) curated (PR #222)

306. CDP-diacylglycerol synthase (1-18:1, 2-18:1), ER membrane (r_2439), EC 2.7.7.41
   H+ + phosphatidate (1-18:1, 2-18:1) + CTP <=> diphosphate + CDP-diacylglycerol (1-18:1, 2-18:1)  (endoplasmic reticulum membrane)
   Genes: CDS1 [YBR029C]
   Evidence: PMID 22345606

307. PS synthase (1-18:1, 2-18:1), ER membrane (r_2453), EC 2.7.8.8
   CDP-diacylglycerol (1-18:1, 2-18:1) + L-serine => 2 H+ + CMP + phosphatidyl-L-serine (1-18:1, 2-18:1)  (endoplasmic reticulum membrane)
   Genes: CHO1 [YER026C]
   Evidence: PMID 22345606
   Note: model.S(1281,1145) curated (PR #222)

308. ethanolaminephosphotransferase (1-16:0, 2-16:1), ER membrane (r_2520), EC 2.7.8.1, 2.7.8.2
   diglyceride (1-16:0, 2-16:1) + CDP-ethanolamine => H+ + CMP + phosphatidylethanolamine (1-16:0, 2-16:1)  (endoplasmic reticulum membrane)
   Genes: EPT1 [YHR123W]
   Evidence: PMID 22345606

309. PE methyltransferase (1-16:0, 2-16:1), ER membrane (r_2488), EC 2.1.1.17, 2.1.1.71
   phosphatidylethanolamine (1-16:0, 2-16:1) + S-adenosyl-L-methionine => H+ + S-adenosyl-L-homocysteine + phosphatidyl-N-methylethanolamine (1-16:0, 2-16:1)  (endoplasmic reticulum membrane)
   Genes: CHO2 [YGR157W] or OPI3 [YJR073C]
   Evidence: PMID 22345606

310. phosphatidyl-N-methylethanolamine methyltransferase (1-16:0, 2-16:1), ER membrane (r_2496), EC 2.1.1.17, 2.1.1.71
   S-adenosyl-L-methionine + phosphatidyl-N-methylethanolamine (1-16:0, 2-16:1) => H+ + S-adenosyl-L-homocysteine + phosphatidyl-N,N-dimethylethanolamine (1-16:0, 2-16:1)  (endoplasmic reticulum membrane)
   Genes: OPI3 [YJR073C]
   Evidence: PMID 22345606

311. phosphatidyl-N,N-dimethylethanolamine methyltransferase (1-16:0, 2-16:1), ER membrane (r_2504), EC 2.1.1.17, 2.1.1.71
   S-adenosyl-L-methionine + phosphatidyl-N,N-dimethylethanolamine (1-16:0, 2-16:1) => H+ + S-adenosyl-L-homocysteine + phosphatidylcholine (1-16:0, 2-16:1)  (endoplasmic reticulum membrane)
   Genes: OPI3 [YJR073C]
   Evidence: PMID 22345606

312. ethanolaminephosphotransferase (1-16:1, 2-16:1), ER membrane (r_2521), EC 2.7.8.1, 2.7.8.2
   diglyceride (1-16:1, 2-16:1) + CDP-ethanolamine => H+ + CMP + phosphatidylethanolamine (1-16:1, 2-16:1)  (endoplasmic reticulum membrane)
   Genes: EPT1 [YHR123W]
   Evidence: PMID 22345606

313. PE methyltransferase (1-16:1, 2-16:1), ER membrane (r_2489), EC 2.1.1.17, 2.1.1.71
   S-adenosyl-L-methionine + phosphatidylethanolamine (1-16:1, 2-16:1) => H+ + S-adenosyl-L-homocysteine + phosphatidyl-N-methylethanolamine (1-16:1, 2-16:1)  (endoplasmic reticulum membrane)
   Genes: CHO2 [YGR157W] or OPI3 [YJR073C]
   Evidence: PMID 22345606

314. phosphatidyl-N-methylethanolamine methyltransferase (1-16:1, 2-16:1), ER membrane (r_2497), EC 2.1.1.17, 2.1.1.71
   S-adenosyl-L-methionine + phosphatidyl-N-methylethanolamine (1-16:1, 2-16:1) => H+ + S-adenosyl-L-homocysteine + phosphatidyl-N,N-dimethylethanolamine (1-16:1, 2-16:1)  (endoplasmic reticulum membrane)
   Genes: OPI3 [YJR073C]
   Evidence: PMID 22345606

315. phosphatidyl-N,N-dimethylethanolamine methyltransferase (1-16:1, 2-16:1), ER membrane (r_2505), EC 2.1.1.17, 2.1.1.71
   S-adenosyl-L-methionine + phosphatidyl-N,N-dimethylethanolamine (1-16:1, 2-16:1) => H+ + S-adenosyl-L-homocysteine + phosphatidylcholine (1-16:1, 2-16:1)  (endoplasmic reticulum membrane)
   Genes: OPI3 [YJR073C]
   Evidence: PMID 22345606

316. ethanolaminephosphotransferase (1-18:0, 2-16:1), ER membrane (r_2522), EC 2.7.8.1, 2.7.8.2
   diglyceride (1-18:0, 2-16:1) + CDP-ethanolamine => H+ + CMP + phosphatidylethanolamine (1-18:0, 2-16:1)  (endoplasmic reticulum membrane)
   Genes: EPT1 [YHR123W]
   Evidence: PMID 22345606

317. PE methyltransferase (1-18:0, 2-16:1), ER membrane (r_2490), EC 2.1.1.17, 2.1.1.71
   S-adenosyl-L-methionine + phosphatidylethanolamine (1-18:0, 2-16:1) => H+ + S-adenosyl-L-homocysteine + phosphatidyl-N-methylethanolamine (1-18:0, 2-16:1)  (endoplasmic reticulum membrane)
   Genes: CHO2 [YGR157W] or OPI3 [YJR073C]
   Evidence: PMID 22345606

318. phosphatidyl-N-methylethanolamine methyltransferase (1-18:0, 2-16:1), ER membrane (r_2498), EC 2.1.1.17, 2.1.1.71
   S-adenosyl-L-methionine + phosphatidyl-N-methylethanolamine (1-18:0, 2-16:1) => H+ + S-adenosyl-L-homocysteine + phosphatidyl-N,N-dimethylethanolamine (1-18:0, 2-16:1)  (endoplasmic reticulum membrane)
   Genes: OPI3 [YJR073C]
   Evidence: PMID 22345606

319. phosphatidyl-N,N-dimethylethanolamine methyltransferase (1-18:0, 2-16:1), ER membrane (r_2506), EC 2.1.1.17, 2.1.1.71
   S-adenosyl-L-methionine + phosphatidyl-N,N-dimethylethanolamine (1-18:0, 2-16:1) => H+ + S-adenosyl-L-homocysteine + phosphatidylcholine (1-18:0, 2-16:1)  (endoplasmic reticulum membrane)
   Genes: OPI3 [YJR073C]
   Evidence: PMID 22345606

320. ethanolaminephosphotransferase (1-18:1, 2-16:1), ER membrane (r_2523), EC 2.7.8.1, 2.7.8.2
   diglyceride (1-18:1, 2-16:1) + CDP-ethanolamine => H+ + CMP + phosphatidylethanolamine (1-18:1, 2-16:1)  (endoplasmic reticulum membrane)
   Genes: EPT1 [YHR123W]
   Evidence: PMID 22345606

321. PE methyltransferase (1-18:1, 2-16:1), ER membrane (r_2491), EC 2.1.1.17, 2.1.1.71
   S-adenosyl-L-methionine + phosphatidylethanolamine (1-18:1, 2-16:1) => H+ + S-adenosyl-L-homocysteine + phosphatidyl-N-methylethanolamine (1-18:1, 2-16:1)  (endoplasmic reticulum membrane)
   Genes: CHO2 [YGR157W] or OPI3 [YJR073C]
   Evidence: PMID 22345606

322. phosphatidyl-N-methylethanolamine methyltransferase (1-18:1, 2-16:1), ER membrane (r_2499), EC 2.1.1.17, 2.1.1.71
   S-adenosyl-L-methionine + phosphatidyl-N-methylethanolamine (1-18:1, 2-16:1) => H+ + S-adenosyl-L-homocysteine + phosphatidyl-N,N-dimethylethanolamine (1-18:1, 2-16:1)  (endoplasmic reticulum membrane)
   Genes: OPI3 [YJR073C]
   Evidence: PMID 22345606

323. phosphatidyl-N,N-dimethylethanolamine methyltransferase (1-18:1, 2-16:1), ER membrane (r_2507), EC 2.1.1.17, 2.1.1.71
   S-adenosyl-L-methionine + phosphatidyl-N,N-dimethylethanolamine (1-18:1, 2-16:1) => H+ + S-adenosyl-L-homocysteine + phosphatidylcholine (1-18:1, 2-16:1)  (endoplasmic reticulum membrane)
   Genes: OPI3 [YJR073C]
   Evidence: PMID 22345606

324. ethanolaminephosphotransferase (1-16:0, 2-18:1), ER membrane (r_2524), EC 2.7.8.1, 2.7.8.2
   diglyceride (1-16:0, 2-18:1) + CDP-ethanolamine => H+ + CMP + phosphatidylethanolamine (1-16:0, 2-18:1)  (endoplasmic reticulum membrane)
   Genes: EPT1 [YHR123W]
   Evidence: PMID 22345606

325. PE methyltransferase (1-16:0, 2-18:1), ER membrane (r_2492), EC 2.1.1.17, 2.1.1.71
   S-adenosyl-L-methionine + phosphatidylethanolamine (1-16:0, 2-18:1) => H+ + S-adenosyl-L-homocysteine + phosphatidyl-N-methylethanolamine (1-16:0, 2-18:1)  (endoplasmic reticulum membrane)
   Genes: CHO2 [YGR157W] or OPI3 [YJR073C]
   Evidence: PMID 22345606

326. phosphatidyl-N-methylethanolamine methyltransferase (1-16:0, 2-18:1), ER membrane (r_2500), EC 2.1.1.17, 2.1.1.71
   S-adenosyl-L-methionine + phosphatidyl-N-methylethanolamine (1-16:0, 2-18:1) => H+ + S-adenosyl-L-homocysteine + phosphatidyl-N,N-dimethylethanolamine (1-16:0, 2-18:1)  (endoplasmic reticulum membrane)
   Genes: OPI3 [YJR073C]
   Evidence: PMID 22345606

327. phosphatidyl-N,N-dimethylethanolamine methyltransferase (1-16:0, 2-18:1), ER membrane (r_2508), EC 2.1.1.17, 2.1.1.71
   S-adenosyl-L-methionine + phosphatidyl-N,N-dimethylethanolamine (1-16:0, 2-18:1) => H+ + S-adenosyl-L-homocysteine + phosphatidylcholine (1-16:0, 2-18:1)  (endoplasmic reticulum membrane)
   Genes: OPI3 [YJR073C]
   Evidence: PMID 22345606

328. ethanolaminephosphotransferase (1-16:1, 2-18:1), ER membrane (r_2525), EC 2.7.8.1, 2.7.8.2
   diglyceride (1-16:1, 2-18:1) + CDP-ethanolamine => H+ + CMP + phosphatidylethanolamine (1-16:1, 2-18:1)  (endoplasmic reticulum membrane)
   Genes: EPT1 [YHR123W]
   Evidence: PMID 22345606

329. PE methyltransferase (1-16:1, 2-18:1), ER membrane (r_2493), EC 2.1.1.17, 2.1.1.71
   S-adenosyl-L-methionine + phosphatidylethanolamine (1-16:1, 2-18:1) => H+ + S-adenosyl-L-homocysteine + phosphatidyl-N-methylethanolamine (1-16:1, 2-18:1)  (endoplasmic reticulum membrane)
   Genes: CHO2 [YGR157W] or OPI3 [YJR073C]
   Evidence: PMID 22345606

330. phosphatidyl-N-methylethanolamine methyltransferase (1-16:1, 2-18:1), ER membrane (r_2501), EC 2.1.1.17, 2.1.1.71
   S-adenosyl-L-methionine + phosphatidyl-N-methylethanolamine (1-16:1, 2-18:1) => H+ + S-adenosyl-L-homocysteine + phosphatidyl-N,N-dimethylethanolamine (1-16:1, 2-18:1)  (endoplasmic reticulum membrane)
   Genes: OPI3 [YJR073C]
   Evidence: PMID 22345606

331. phosphatidyl-N,N-dimethylethanolamine methyltransferase (1-16:1, 2-18:1), ER membrane (r_2509), EC 2.1.1.17, 2.1.1.71
   S-adenosyl-L-methionine + phosphatidyl-N,N-dimethylethanolamine (1-16:1, 2-18:1) => H+ + S-adenosyl-L-homocysteine + phosphatidylcholine (1-16:1, 2-18:1)  (endoplasmic reticulum membrane)
   Genes: OPI3 [YJR073C]
   Evidence: PMID 22345606

332. ethanolaminephosphotransferase (1-18:0, 2-18:1), ER membrane (r_2526), EC 2.7.8.1, 2.7.8.2
   diglyceride (1-18:0, 2-18:1) + CDP-ethanolamine => H+ + CMP + phosphatidylethanolamine (1-18:0, 2-18:1)  (endoplasmic reticulum membrane)
   Genes: EPT1 [YHR123W]
   Evidence: PMID 22345606

333. PE methyltransferase (1-18:0, 2-18:1), ER membrane (r_2494), EC 2.1.1.17, 2.1.1.71
   S-adenosyl-L-methionine + phosphatidylethanolamine (1-18:0, 2-18:1) => H+ + S-adenosyl-L-homocysteine + phosphatidyl-N-methylethanolamine (1-18:0, 2-18:1)  (endoplasmic reticulum membrane)
   Genes: CHO2 [YGR157W] or OPI3 [YJR073C]
   Evidence: PMID 22345606

334. phosphatidyl-N-methylethanolamine methyltransferase (1-18:0, 2-18:1), ER membrane (r_2502), EC 2.1.1.17, 2.1.1.71
   S-adenosyl-L-methionine + phosphatidyl-N-methylethanolamine (1-18:0, 2-18:1) => H+ + S-adenosyl-L-homocysteine + phosphatidyl-N,N-dimethylethanolamine (1-18:0, 2-18:1)  (endoplasmic reticulum membrane)
   Genes: OPI3 [YJR073C]
   Evidence: PMID 22345606

335. phosphatidyl-N,N-dimethylethanolamine methyltransferase (1-18:0, 2-18:1), ER membrane (r_2510), EC 2.1.1.17, 2.1.1.71
   S-adenosyl-L-methionine + phosphatidyl-N,N-dimethylethanolamine (1-18:0, 2-18:1) => H+ + S-adenosyl-L-homocysteine + phosphatidylcholine (1-18:0, 2-18:1)  (endoplasmic reticulum membrane)
   Genes: OPI3 [YJR073C]
   Evidence: PMID 22345606

336. ethanolaminephosphotransferase (1-18:1, 2-18:1), ER membrane (r_2527), EC 2.7.8.1, 2.7.8.2
   diglyceride (1-18:1, 2-18:1) + CDP-ethanolamine => H+ + CMP + phosphatidylethanolamine (1-18:1, 2-18:1)  (endoplasmic reticulum membrane)
   Genes: EPT1 [YHR123W]
   Evidence: PMID 22345606

337. PE methyltransferase (1-18:1, 2-18:1), ER membrane (r_2495), EC 2.1.1.17, 2.1.1.71
   S-adenosyl-L-methionine + phosphatidylethanolamine (1-18:1, 2-18:1) => H+ + S-adenosyl-L-homocysteine + phosphatidyl-N-methylethanolamine (1-18:1, 2-18:1)  (endoplasmic reticulum membrane)
   Genes: CHO2 [YGR157W] or OPI3 [YJR073C]
   Evidence: PMID 22345606

338. phosphatidyl-N-methylethanolamine methyltransferase (1-18:1, 2-18:1), ER membrane (r_2503), EC 2.1.1.17, 2.1.1.71
   S-adenosyl-L-methionine + phosphatidyl-N-methylethanolamine (1-18:1, 2-18:1) => H+ + S-adenosyl-L-homocysteine + phosphatidyl-N,N-dimethylethanolamine (1-18:1, 2-18:1)  (endoplasmic reticulum membrane)
   Genes: OPI3 [YJR073C]
   Evidence: PMID 22345606

339. phosphatidyl-N,N-dimethylethanolamine methyltransferase (1-18:1, 2-18:1), ER membrane (r_2511), EC 2.1.1.17, 2.1.1.71
   S-adenosyl-L-methionine + phosphatidyl-N,N-dimethylethanolamine (1-18:1, 2-18:1) => H+ + S-adenosyl-L-homocysteine + phosphatidylcholine (1-18:1, 2-18:1)  (endoplasmic reticulum membrane)
   Genes: OPI3 [YJR073C]
   Evidence: PMID 22345606

340. cholinephosphotransferase (1-16:0, 2-16:1), ER membrane (r_2528), EC 2.7.8.1, 2.7.8.2
   diglyceride (1-16:0, 2-16:1) + CDP-choline => H+ + CMP + phosphatidylcholine (1-16:0, 2-16:1)  (endoplasmic reticulum membrane)
   Genes: EPT1 [YHR123W] or CPT1 [YNL130C]
   Evidence: PMID 22345606

341. cholinephosphotransferase (1-16:1, 2-16:1), ER membrane (r_2529), EC 2.7.8.1, 2.7.8.2
   diglyceride (1-16:1, 2-16:1) + CDP-choline => H+ + CMP + phosphatidylcholine (1-16:1, 2-16:1)  (endoplasmic reticulum membrane)
   Genes: EPT1 [YHR123W] or CPT1 [YNL130C]
   Evidence: PMID 22345606

342. cholinephosphotransferase (1-18:0, 2-16:1), ER membrane (r_2530), EC 2.7.8.1, 2.7.8.2
   diglyceride (1-18:0, 2-16:1) + CDP-choline => H+ + CMP + phosphatidylcholine (1-18:0, 2-16:1)  (endoplasmic reticulum membrane)
   Genes: EPT1 [YHR123W] or CPT1 [YNL130C]
   Evidence: PMID 22345606

343. cholinephosphotransferase (1-18:1, 2-16:1), ER membrane (r_2531), EC 2.7.8.1, 2.7.8.2
   diglyceride (1-18:1, 2-16:1) + CDP-choline => H+ + CMP + phosphatidylcholine (1-18:1, 2-16:1)  (endoplasmic reticulum membrane)
   Genes: EPT1 [YHR123W] or CPT1 [YNL130C]
   Evidence: PMID 22345606

344. cholinephosphotransferase (1-16:0, 2-18:1), ER membrane (r_2532), EC 2.7.8.1, 2.7.8.2
   diglyceride (1-16:0, 2-18:1) + CDP-choline => H+ + CMP + phosphatidylcholine (1-16:0, 2-18:1)  (endoplasmic reticulum membrane)
   Genes: EPT1 [YHR123W] or CPT1 [YNL130C]
   Evidence: PMID 22345606

345. cholinephosphotransferase (1-16:1, 2-18:1), ER membrane (r_2533), EC 2.7.8.1, 2.7.8.2
   diglyceride (1-16:1, 2-18:1) + CDP-choline => H+ + CMP + phosphatidylcholine (1-16:1, 2-18:1)  (endoplasmic reticulum membrane)
   Genes: EPT1 [YHR123W] or CPT1 [YNL130C]
   Evidence: PMID 22345606

346. cholinephosphotransferase (1-18:0, 2-18:1), ER membrane (r_2534), EC 2.7.8.1, 2.7.8.2
   diglyceride (1-18:0, 2-18:1) + CDP-choline => H+ + CMP + phosphatidylcholine (1-18:0, 2-18:1)  (endoplasmic reticulum membrane)
   Genes: EPT1 [YHR123W] or CPT1 [YNL130C]
   Evidence: PMID 22345606

347. cholinephosphotransferase (1-18:1, 2-18:1), ER membrane (r_2535), EC 2.7.8.1, 2.7.8.2
   diglyceride (1-18:1, 2-18:1) + CDP-choline => H+ + CMP + phosphatidylcholine (1-18:1, 2-18:1)  (endoplasmic reticulum membrane)
   Genes: EPT1 [YHR123W] or CPT1 [YNL130C]
   Evidence: PMID 22345606

348. PC phospholipase B (1-16:0, 2-16:1), cell envelope (r_3034), EC 3.1.1.5
   phosphatidylcholine (1-16:0, 2-16:1) + H2O => H+ + 1-acylglycerophosphocholine (16:0) + palmitoleate  (cell envelope)
   Genes: PLB1 [YMR008C]
   Evidence: PMID 22345606

349. PC phospholipase B (1-16:1, 2-18:1), cell envelope (r_3039), EC 3.1.1.5
   H2O + phosphatidylcholine (1-16:1, 2-18:1) => H+ + 1-acylglycerophosphocholine (16:1) + oleate  (cell envelope)
   Genes: PLB1 [YMR008C]
   Evidence: PMID 22345606

350. PC phospholipase B (1-18:0, 2-18:1), cell envelope (r_3040), EC 3.1.1.5
   H2O + phosphatidylcholine (1-18:0, 2-18:1) => H+ + 1-acylglycerophosphocholine (18:0) + oleate  (cell envelope)
   Genes: PLB1 [YMR008C]
   Evidence: PMID 22345606

351. PC phospholipase D (1-16:1, 2-16:1), cell envelope (r_3105), EC 3.1.4.4
   H+ + H2O + phosphatidylcholine (1-16:1, 2-16:1) => choline + phosphatidate (1-16:1, 2-16:1)  (cell envelope)
   Genes: SPO14 [YKR031C]
   Evidence: PMID 22345606
   Note: model.S(600,1779) curated (PR #222)

352. PC phospholipase D (1-18:0, 2-16:1), cell envelope (r_3106), EC 3.1.4.4
   H+ + H2O + phosphatidylcholine (1-18:0, 2-16:1) => choline + phosphatidate (1-18:0, 2-16:1)  (cell envelope)
   Genes: SPO14 [YKR031C]
   Evidence: PMID 22345606
   Note: model.S(600,1780) curated (PR #222)

353. PC phospholipase D (1-16:0, 2-18:1), cell envelope (r_3108), EC 3.1.4.4
   H+ + H2O + phosphatidylcholine (1-16:0, 2-18:1) => choline + phosphatidate (1-16:0, 2-18:1)  (cell envelope)
   Genes: SPO14 [YKR031C]
   Evidence: PMID 22345606
   Note: model.S(600,1782) curated (PR #222)

354. PC phospholipase D (1-18:0, 2-18:1), cell envelope (r_3110), EC 3.1.4.4
   H+ + H2O + phosphatidylcholine (1-18:0, 2-18:1) => choline + phosphatidate (1-18:0, 2-18:1)  (cell envelope)
   Genes: SPO14 [YKR031C]
   Evidence: PMID 22345606
   Note: model.S(600,1784) curated (PR #222)

355. Putative esterase YMR210W (EC 3.1.1.-) (r_4309)
   H2O + 1-oleoyl-sn-glycerol => glycerol + H+ + oleate  (cytoplasm)
   Genes: MGL2 [YMR210W]
   Note: added after new annotation (PR #142)